A KEGG organism pathway
Organism: Enterobacter sp. N18-03635 (Prokaryotes > Bacteria > Enterobacteria > Enterobacter)
Projected from a reference pathway through KEGG orthologs, so not all of it need apply to this organism.

[Reactions]
5-Carboxy-2-pentenoyl-CoA => (3S)-3-Hydroxyadipyl-CoA. 5-Carboxy-2-pentenoyl-CoA + H2O <=> (3S)-3-Hydroxyadipyl-CoA (R06942, EC 4.2.1.17). Catalysed by enoyl-CoA hydratase: ELK40_10655; 3-hydroxyacyl-CoA dehydrogenase / enoyl-CoA hydratase / 3-hydroxybutyryl-CoA epimerase: fadJ (ELK40_16120); 3-hydroxyacyl-CoA dehydrogenase / enoyl-CoA hydratase / 3-hydroxybutyryl-CoA epimerase / enoyl-CoA isomerase: fadB (ELK40_21575).
(3S)-3-Hydroxyadipyl-CoA => 3-Oxoadipyl-CoA. (3S)-3-Hydroxyadipyl-CoA + NAD+ <=> 3-Oxoadipyl-CoA + NADH + H+ (R06941, EC 1.1.1.35). Catalysed by 3-hydroxyacyl-CoA dehydrogenase / enoyl-CoA hydratase / 3-hydroxybutyryl-CoA epimerase: fadJ; 3-hydroxyacyl-CoA dehydrogenase / enoyl-CoA hydratase / 3-hydroxybutyryl-CoA epimerase / enoyl-CoA isomerase: fadB.

[Compounds on the reference map, across all species]
Cyclohexanone; Cyclohexylamine; Cyclohexanol; 2-Hydroxycyclohexan-1-one; N-(6-Aminohexanoyl)-6-aminohexanoate; epsilon-Caprolactone; 3-Oxoadipyl-CoA; 6-Aminohexanoate; Cyclohexylsulfamate; 6-Hydroxyhexan-6-olide; trans-1,2-Cyclohexanediol; 1,8-Diazacyclotetradecane-2,9-dione; Adipate semialdehyde; 6-Hydroxyhexanoic acid; Adipate; Cyclohexane-1,2-dione; epsilon-Caprolactam; Cyclohexane; N-Cyclohexylformamide; Cyclohexyl isocyanide; cis-1,2-Cyclohexanediol; Adipyl-CoA; 5-Carboxy-2-pentenoyl-CoA; (3S)-3-Hydroxyadipyl-CoA; [N-(6-Aminohexanoyl)]n; 6-Aminohexanoate cyclic oligomer

The pathway described above: Caprolactam degradation - Enterobacter sp. N18-03635
KEGG pathway enb00930
Class: Metabolism > Xenobiotics biodegradation and metabolism

[Related pathways]
Benzoate degradation
